2-Acyl-sn-glycero-3-phosphoethanolamine (N-C14:0) metabolism (SMP0700224)

Organism: Vibrio parahaemolyticus
Category: Metabolite Pathway / Metabolic
Propagated by homology from SMP0653515

Summary:
The metabolism of 1-Acyl-sn-glycero-3-phosphoethanolamine compounds represents a tightly coordinated sequence of biosynthetic and degradative processes that connect lipid metabolism with central carbon pathways such as glycolysis. The pathway typically begins with the formation of glycerol 3-phosphate, generated through the NADPH-dependent reduction of dihydroxyacetone phosphate (DHAP) by glycerol-3-phosphate dehydrogenase, linking the lipid pathway to glycolytic intermediates. This glycerol 3-phosphate then serves as a foundational scaffold for phospholipid biosynthesis. In the first acylation step, glycerol-3-phosphate acyltransferase transfers an acyl group from a corresponding acyl-CoA (such as lauroyl-, myristoyl-, or palmitoyl-CoA) to the sn-1 position, producing a lysophosphatidic acid (LysoPA) species. A second acyl chain, typically unsaturated, is added at the sn-2 position by 1-acylglycerol-3-phosphate O-acyltransferase, forming a fully acylated phosphatidic acid (PA). This PA is then activated by CDP-diglyceride synthetase using cytidine triphosphate (CTP) to yield CDP-diacylglycerol (CDP-DG), a key intermediate in the biosynthesis of phospholipids. Through the action of phosphatidylserine synthase, L-serine is incorporated to form phosphatidylserine (PS), which is subsequently decarboxylated by phosphatidylserine decarboxylase to produce phosphatidylethanolamine (PE). This PE can then undergo N-acylation of its ethanolamine headgroup, catalyzed by phospholipase A1, which transfers an additional acyl group (often saturated) from an acyl-CoA to form 1-Acyl-sn-glycero-3-phosphoethanolamine (N-acyl-PE). At this point, the N-acyl-PE molecule may function as a membrane-associated signaling or structural lipid. However, it can also be routed back into central metabolism. Glycerophosphoryl diester phosphodiesterase hydrolyzes the compound to yield 1-acyl-sn-glycerol 3-phosphate, ethanolamine, and a proton. The liberated ethanolamine is further catabolized by ethanolamine ammonia-lyase, which converts it into acetaldehyde and ammonia. Acetaldehyde is then oxidized by acetaldehyde dehydrogenase in the presence of NAD⁺ and Coenzyme A to form acetyl-CoA, a core metabolic intermediate that feeds directly into the TCA cycle or glycolysis via the acetyl-CoA.